AGORA2 Escherichia coli P0302308 1: Terpenoid backbone biosynthesis
Organism: Escherichia coli P0302308 1
16 reactions and 9 genes.

1. 1-deoxy-D-xylulose 5-phosphate synthase, EC 4.1.3.37
   Glyceraldehyde 3-phosphate + proton + Pyruvate -> Carbon dioxide + 1-deoxy-D-xylulose 5-phosphate  (cytosol)
   Genes: 1116153.3.1004.peg

2. 1-deoxy-D-xylulose reductoisomerase, reversible, EC 1.1.1.267
   1-deoxy-D-xylulose 5-phosphate + proton + Nicotinamide adenine dinucleotide phosphate - reduced <-> 2-C-methyl-D-erythritol 4-phosphate + Nicotinamide adenine dinucleotide phosphate  (cytosol)
   Genes: ECP03023081_RS03565

3. 2-C-methyl-D-erythritol 4-phosphate cytidylyltransferase, EC 2.7.7.60
   2-C-methyl-D-erythritol 4-phosphate + CTP + proton -> 4-(cytidine 5-diphospho)-2-C-methyl-D-erythritol + Diphosphate  (cytosol)
   Genes: ECP03023081_RS18375

4. 4-(cytidine 5-diphospho)-2-C-methyl-D-erythritol kinase, EC 2.7.1.148
   4-(cytidine 5-diphospho)-2-C-methyl-D-erythritol + ATP -> 2-phospho-4-(cytidine 5-diphospho)-2-C-methyl-D-erythritol + ADP + proton  (cytosol)
   Genes: ECP03023081_RS10455

5. 2-C-methyl-D-erythritol 2,4-cyclodiphosphate synthase, EC 4.6.1.12
   2-phospho-4-(cytidine 5-diphospho)-2-C-methyl-D-erythritol -> 2-C-methyl-D-erythritol 2,4-cyclodiphosphate + CMP  (cytosol)
   Genes: ECP03023081_RS18370

6. 2C-methyl-D-erythritol 2,4 cyclodiphosphate dehydratase, EC 1.17.7.1
   2-C-methyl-D-erythritol 2,4-cyclodiphosphate + Nicotinamide adenine dinucleotide - reduced -> 1-hydroxy-2-methyl-2-(E)-butenyl 4-diphosphate + Water + Nicotinamide adenine dinucleotide  (cytosol)
   Genes: ECP03023081_RS17225

7. 1-hydroxy-2-methyl-2-(E)-butenyl 4-diphosphate reductase (dmpp), EC 1.17.1.2
   1-hydroxy-2-methyl-2-(E)-butenyl 4-diphosphate + proton + Nicotinamide adenine dinucleotide - reduced -> Dimethylallyl diphosphate + Water + Nicotinamide adenine dinucleotide  (cytosol)
   Genes: ECP03023081_RS02745

8. 4-hydroxy-3-methylbut-2-enyl diphosphate reductase (NADP), reversible, EC 1.17.1.2
   1-hydroxy-2-methyl-2-(E)-butenyl 4-diphosphate + proton + Nicotinamide adenine dinucleotide phosphate - reduced <-> Dimethylallyl diphosphate + Water + Nicotinamide adenine dinucleotide phosphate  (cytosol)
   Genes: ECP03023081_RS02745

9. 1-hydroxy-2-methyl-2-(E)-butenyl 4-diphosphate reductase (ipdp), EC 1.17.1.2
   1-hydroxy-2-methyl-2-(E)-butenyl 4-diphosphate + proton + Nicotinamide adenine dinucleotide - reduced -> Water + Isopentenyl diphosphate + Nicotinamide adenine dinucleotide  (cytosol)
   Genes: ECP03023081_RS02745

10. geranylgeranyltranstransferase, EC 2.5.1.81
   2-trans,6-trans,10-trans-geranylgeranyl diphosphate(3-) + Isopentenyl diphosphate -> all-trans-Pentaprenyl diphosphate + Diphosphate  (cytosol)
   Genes: ECP03023081_RS20850

11. trans-pentaprenyltranstransferase, EC 2.5.1.90
   Isopentenyl diphosphate + all-trans-Pentaprenyl diphosphate -> all-trans-Hexaprenyl diphosphate + Diphosphate  (cytosol)
   Genes: ECP03023081_RS20850

12. trans-hexaprenyltranstransferase, EC 2.5.1.30
   all-trans-Hexaprenyl diphosphate + Isopentenyl diphosphate -> all-trans-Heptaprenyl diphosphate + Diphosphate  (cytosol)
   Genes: ECP03023081_RS20850

13. all-trans-Heptaprenyltransferase, EC 2.5.1.90
   all-trans-Heptaprenyl diphosphate + Isopentenyl diphosphate -> all-trans-Octaprenyl diphosphate + Diphosphate  (cytosol)
   Genes: ECP03023081_RS20850

14. prenyl transferase, EC 2.5.1.30
   Farnesyl diphosphate + 4 Isopentenyl diphosphate -> all-trans-Heptaprenyl diphosphate + 4 Diphosphate  (cytosol)

15. isopentenyl-diphosphateNAD(P)+ oxidoreductase, EC 1.17.1.2
   1-hydroxy-2-methyl-2-(E)-butenyl 4-diphosphate + proton + Nicotinamide adenine dinucleotide phosphate - reduced -> Water + Isopentenyl diphosphate + Nicotinamide adenine dinucleotide phosphate  (cytosol)
   Genes: ECP03023081_RS02745

16. solanesyl-diphosphate:4-hydroxybenzoate nonaprenyltransferase
   4-hydroxybenzoate + all-trans-Nonaprenyl diphosphate; solanesyl diphosphate <-> Nonaprenyl-4-hydroxybenzoate + Diphosphate  (cytosol)
   Genes: ECP03023081_RS25265